Pathway: Metabolic pathways - Paenibacillus dendritiformis (part 2 of 8)
KEGG pathway pdy01100
Organism: Paenibacillus dendritiformis (Prokaryotes > Bacteria > Bacilli > Paenibacillus)
The steps and any description are KEGG's general ones. This genome's genes are matched to them by orthology.
Only part of this genome's gene assignments is listed here.

Methionine salvage pathway (module M00034, complete in this genome):
(11) 4-Methylthio-2-oxobutanoic acid => L-Methionine. L-Glutamine + 4-Methylthio-2-oxobutanoic acid <=> 2-Oxoglutaramate + L-Methionine (R12507, EC 2.6.1.117). Catalysed by L-glutamine---4-(methylsulfanyl)-2-oxobutanoate aminotransferase: QJQ58_04490.

Glycolysis (Embden-Meyerhof pathway), glucose => pyruvate (module M00001, complete in this genome):
(1) alpha-D-Glucose <=> alpha-D-Glucose 6-phosphate. ATP + alpha-D-Glucose <=> ADP + alpha-D-Glucose 6-phosphate (R01786, EC 2.7.1.2). Catalysed by glucokinase: QJQ58_21700, QJQ58_26780.
(2) alpha-D-Glucose 6-phosphate <=> D-Fructose 6-phosphate (R13199, EC 5.3.1.9). Catalysed by glucose-6-phosphate isomerase: QJQ58_28060.
(3) D-Fructose 6-phosphate <=> D-Fructose 1,6-bisphosphate. ATP + D-Fructose 6-phosphate <=> ADP + D-Fructose 1,6-bisphosphate (R00756, EC 2.7.1.11). Catalysed by 6-phosphofructokinase 1: pfkA (QJQ58_01120).
(4) D-Fructose 1,6-bisphosphate <=> Glycerone phosphate + D-Glyceraldehyde 3-phosphate (R01068, EC 4.1.2.13). Catalysed by fructose-bisphosphate aldolase, class I: QJQ58_13705; fructose-bisphosphate aldolase, class II: fba (QJQ58_21960).
(5) Glycerone phosphate <=> D-Glyceraldehyde 3-phosphate. D-Glyceraldehyde 3-phosphate <=> Glycerone phosphate (R01015, EC 5.3.1.1). Catalysed by triosephosphate isomerase (TIM): tpiA (QJQ58_21510).
(6) D-Glyceraldehyde 3-phosphate <=> 3-Phospho-D-glyceroyl phosphate. D-Glyceraldehyde 3-phosphate + Orthophosphate + NAD+ <=> 3-Phospho-D-glyceroyl phosphate + NADH + H+ (R01061, EC 1.2.1.12, 1.2.1.59). Catalysed by glyceraldehyde 3-phosphate dehydrogenase (phosphorylating): gap (QJQ58_21520); glyceraldehyde-3-phosphate dehydrogenase (NAD(P)+) (phosphorylating): gap (QJQ58_29825). Alternatively: D-Glyceraldehyde 3-phosphate + Orthophosphate + NADP+ <=> 3-Phospho-D-glyceroyl phosphate + NADPH + H+ (R01063, EC 1.2.1.59). Catalysed by glyceraldehyde-3-phosphate dehydrogenase (NAD(P)+) (phosphorylating): gap.
(7) 3-Phospho-D-glyceroyl phosphate <=> 3-Phospho-D-glycerate. ATP + 3-Phospho-D-glycerate <=> ADP + 3-Phospho-D-glyceroyl phosphate (R01512, EC 2.7.2.3). Catalysed by phosphoglycerate kinase: QJQ58_21515.
(8) 3-Phospho-D-glycerate <=> 2-Phospho-D-glycerate. 2-Phospho-D-glycerate <=> 3-Phospho-D-glycerate (R01518, EC 5.4.2.11, 5.4.2.12). Catalysed by 2,3-bisphosphoglycerate-dependent phosphoglycerate mutase: QJQ58_10470, QJQ58_18160, gpmA (QJQ58_26525); 2,3-bisphosphoglycerate-independent phosphoglycerate mutase: gpmI (QJQ58_21505); 2,3-bisphosphoglycerate-dependent phosphoglycerate mutase: QJQ58_21615; 2,3-bisphosphoglycerate-independent phosphoglycerate mutase: apgM (QJQ58_25430).
(9) 2-Phospho-D-glycerate <=> Phosphoenolpyruvate. 2-Phospho-D-glycerate <=> Phosphoenolpyruvate + H2O (R00658, EC 4.2.1.11). Catalysed by enolase 1/2/3: eno (QJQ58_21500).
(10) Phosphoenolpyruvate <=> Pyruvate. ATP + Pyruvate <=> ADP + Phosphoenolpyruvate (R00200, EC 2.7.1.40). Catalysed by pyruvate kinase: pyk (QJQ58_00650).

Histidine biosynthesis, PRPP => histidine (module M00026, complete in this genome):
(1) 5-Phospho-alpha-D-ribose 1-diphosphate <=> 1-(5-Phospho-D-ribosyl)-ATP. 1-(5-Phospho-D-ribosyl)-ATP + Diphosphate <=> ATP + 5-Phospho-alpha-D-ribose 1-diphosphate (R01071, EC 2.4.2.17). Catalysed by ATP phosphoribosyltransferase: hisG (QJQ58_21760).
(2) 1-(5-Phospho-D-ribosyl)-ATP <=> Phosphoribosyl-AMP. 1-(5-Phospho-D-ribosyl)-ATP + H2O <=> Phosphoribosyl-AMP + Diphosphate (R04035, EC 3.6.1.31). Catalysed by phosphoribosyl-AMP cyclohydrolase / phosphoribosyl-ATP pyrophosphohydrolase: hisIE (QJQ58_21715).
(3) Phosphoribosyl-AMP <=> 5-(5-Phospho-D-ribosylaminoformimino)-1-(5-phosphoribosyl)-imidazole-4-carboxamide. Phosphoribosyl-AMP + H2O <=> 5-(5-Phospho-D-ribosylaminoformimino)-1-(5-phosphoribosyl)-imidazole-4-carboxamide (R04037, EC 3.5.4.19). Catalysed by phosphoribosyl-AMP cyclohydrolase / phosphoribosyl-ATP pyrophosphohydrolase: hisIE.
(4) 5-(5-Phospho-D-ribosylaminoformimino)-1-(5-phosphoribosyl)-imidazole-4-carboxamide <=> N-(5'-Phospho-D-1'-ribulosylformimino)-5-amino-1-(5''-phospho-D-ribosyl)-4-imidazolecarboxamide (R04640, EC 5.3.1.16). Catalysed by phosphoribosylformimino-5-aminoimidazole carboxamide ribotide isomerase: hisA (QJQ58_21725).
(5) N-(5'-Phospho-D-1'-ribulosylformimino)-5-amino-1-(5''-phospho-D-ribosyl)-4-imidazolecarboxamide <=> D-erythro-1-(Imidazol-4-yl)glycerol 3-phosphate. N-(5'-Phospho-D-1'-ribulosylformimino)-5-amino-1-(5''-phospho-D-ribosyl)-4-imidazolecarboxamide + L-Glutamine <=> D-erythro-1-(Imidazol-4-yl)glycerol 3-phosphate + 1-(5'-Phosphoribosyl)-5-amino-4-imidazolecarboxamide + L-Glutamate (R04558, EC 4.3.2.10). Catalysed by imidazole glycerol-phosphate synthase subunit HisF: hisF (QJQ58_21720); imidazole glycerol-phosphate synthase subunit HisH: hisH (QJQ58_21745).
(6) D-erythro-1-(Imidazol-4-yl)glycerol 3-phosphate <=> 3-(Imidazol-4-yl)-2-oxopropyl phosphate. D-erythro-1-(Imidazol-4-yl)glycerol 3-phosphate <=> 3-(Imidazol-4-yl)-2-oxopropyl phosphate + H2O (R03457, EC 4.2.1.19). Catalysed by imidazoleglycerol-phosphate dehydratase: hisB (QJQ58_21750).
(7) 3-(Imidazol-4-yl)-2-oxopropyl phosphate <=> L-Histidinol phosphate. L-Histidinol phosphate + 2-Oxoglutarate <=> 3-(Imidazol-4-yl)-2-oxopropyl phosphate + L-Glutamate (R03243, EC 2.6.1.9). Catalysed by histidinol-phosphate aminotransferase: hisC (QJQ58_04250), hisC (QJQ58_08185).
(8) L-Histidinol phosphate <=> L-Histidinol. L-Histidinol phosphate + H2O <=> L-Histidinol + Orthophosphate (R03013, EC 3.1.3.15). Catalysed by histidinol-phosphatase (PHP family): QJQ58_15385.
(9) L-Histidinol <=> L-Histidinal. L-Histidinol + NAD+ <=> L-Histidinal + NADH + H+ (R03012, EC 1.1.1.23). Catalysed by histidinol dehydrogenase: hisD (QJQ58_21755).
(10) L-Histidinal <=> L-Histidine. L-Histidinal + H2O + NAD+ <=> L-Histidine + NADH + H+ (R01163, EC 1.1.1.23). Catalysed by histidinol dehydrogenase: hisD.

Methionine biosynthesis, aspartate => homoserine => methionine (module M00017, complete in this genome):
(1) L-Aspartate <=> 4-Phospho-L-aspartate. ATP + L-Aspartate <=> ADP + 4-Phospho-L-aspartate (R00480, EC 2.7.2.4). Catalysed by aspartate kinase: QJQ58_03550, dapG (QJQ58_11170).
(2) 4-Phospho-L-aspartate <=> L-Aspartate 4-semialdehyde. L-Aspartate 4-semialdehyde + Orthophosphate + NADP+ <=> 4-Phospho-L-aspartate + NADPH + H+ (R02291, EC 1.2.1.11). Catalysed by aspartate-semialdehyde dehydrogenase: QJQ58_11175.
(3) L-Aspartate 4-semialdehyde <=> L-Homoserine. L-Homoserine + NAD+ <=> L-Aspartate 4-semialdehyde + NADH + H+ (R01773, EC 1.1.1.3). Catalysed by homoserine dehydrogenase: QJQ58_14665. Alternatively: L-Homoserine + NADP+ <=> L-Aspartate 4-semialdehyde + NADPH + H+ (R01775, EC 1.1.1.3). Catalysed by homoserine dehydrogenase: QJQ58_14665.
(4) L-Homoserine <=> O-Succinyl-L-homoserine. Succinyl-CoA + L-Homoserine <=> CoA + O-Succinyl-L-homoserine (R01777, EC 2.3.1.46). Catalysed by homoserine O-acetyltransferase/O-succinyltransferase: QJQ58_06215; homoserine O-succinyltransferase/O-acetyltransferase: metA (QJQ58_29955).
(5) O-Succinyl-L-homoserine <=> L-Cystathionine. O-Succinyl-L-homoserine + L-Cysteine <=> L-Cystathionine + Succinate (R03260, EC 2.5.1.48). Catalysed by cystathionine gamma-synthase: QJQ58_29960.
(6) From the product of step 3: L-Homoserine <=> O-Phospho-L-homoserine. ATP + L-Homoserine <=> ADP + O-Phospho-L-homoserine (R01771, EC 2.7.1.39). Catalysed by homoserine kinase: thrB (QJQ58_14655); homoserine kinase type II: QJQ58_02240.
(7) O-Phospho-L-homoserine <=> L-Cystathionine. Reaction R13363.
(8) L-Cystathionine <=> L-Homocysteine. L-Cystathionine + H2O <=> L-Homocysteine + Ammonia + Pyruvate (R01286, EC 4.4.1.13). Catalysed by cysteine-S-conjugate beta-lyase: QJQ58_29965; cysteine-S-conjugate beta-lyase: QJQ58_05180.
(9) L-Homocysteine <=> L-Methionine. 5-Methyltetrahydrofolate + L-Homocysteine <=> Tetrahydrofolate + L-Methionine (R00946, EC 2.1.1.13). Catalysed by 5-methyltetrahydrofolate--homocysteine methyltransferase: metH (QJQ58_04875); methionine synthase / methylenetetrahydrofolate reductase (NADH): QJQ58_12225. Alternatively: 5-Methyltetrahydropteroyltri-L-glutamate + L-Homocysteine <=> Tetrahydropteroyltri-L-glutamate + L-Methionine (R04405, EC 2.1.1.14). Catalysed by 5-methyltetrahydropteroyltriglutamate--homocysteine methyltransferase: metE (QJQ58_10930).

Pimeloyl-ACP biosynthesis, BioC-BioH pathway, malonyl-ACP => pimeloyl-ACP (module M00572, complete in this genome):
(1) Malonyl-[acyl-carrier protein] <=> Malonyl-[acp] methyl ester. S-Adenosyl-L-methionine + Malonyl-[acyl-carrier protein] <=> S-Adenosyl-L-homocysteine + Malonyl-[acp] methyl ester (R09543, EC 2.1.1.197). Catalysed by malonyl-CoA O-methyltransferase: QJQ58_19385.
(2) Malonyl-[acp] methyl ester <=> 3-Ketoglutaryl-[acp] methyl ester. Malonyl-[acp] methyl ester + Malonyl-[acyl-carrier protein] <=> 3-Ketoglutaryl-[acp] methyl ester + CO2 + Acyl-carrier protein (R10115, EC 2.3.1.179). Catalysed by 3-oxoacyl-[acyl-carrier-protein] synthase II: fabF.
(3) 3-Ketoglutaryl-[acp] methyl ester <=> 3-Hydroxyglutaryl-[acp] methyl ester. 3-Ketoglutaryl-[acp] methyl ester + NADPH + H+ <=> 3-Hydroxyglutaryl-[acp] methyl ester + NADP+ (R10116, EC 1.1.1.100). Catalysed by 3-oxoacyl-[acyl-carrier protein] reductase: QJQ58_03060, fabG, QJQ58_11125, QJQ58_15885, QJQ58_26750.
(4) 3-Hydroxyglutaryl-[acp] methyl ester <=> Enoylglutaryl-[acp] methyl ester. 3-Hydroxyglutaryl-[acp] methyl ester <=> Enoylglutaryl-[acp] methyl ester + H2O (R10117, EC 4.2.1.59). Catalysed by 3-hydroxyacyl-[acyl-carrier-protein] dehydratase: QJQ58_10465, QJQ58_17935, fabZ.
(5) Enoylglutaryl-[acp] methyl ester <=> Glutaryl-[acp] methyl ester. Enoylglutaryl-[acp] methyl ester + NADPH + H+ <=> Glutaryl-[acp] methyl ester + NADP+ (R10118, EC 1.3.1.10). Catalysed by enoyl-[acyl-carrier protein] reductase I: fabI.
(6) Glutaryl-[acp] methyl ester <=> 3-Ketopimeloyl-[acp] methyl ester. Glutaryl-[acp] methyl ester + Malonyl-[acyl-carrier protein] <=> 3-Ketopimeloyl-[acp] methyl ester + CO2 + Acyl-carrier protein (R10119, EC 2.3.1.179). Catalysed by 3-oxoacyl-[acyl-carrier-protein] synthase II: fabF.
(7) 3-Ketopimeloyl-[acp] methyl ester <=> 3-Hydroxypimeloyl-[acp] methyl ester. 3-Ketopimeloyl-[acp] methyl ester + NADPH + H+ <=> 3-Hydroxypimeloyl-[acp] methyl ester + NADP+ (R10120, EC 1.1.1.100). Catalysed by 3-oxoacyl-[acyl-carrier protein] reductase: QJQ58_03060, fabG, QJQ58_11125, QJQ58_15885, QJQ58_26750.
(8) 3-Hydroxypimeloyl-[acp] methyl ester <=> Enoylpimeloyl-[acp] methyl ester. 3-Hydroxypimeloyl-[acp] methyl ester <=> Enoylpimeloyl-[acp] methyl ester + H2O (R10121, EC 4.2.1.59). Catalysed by 3-hydroxyacyl-[acyl-carrier-protein] dehydratase: QJQ58_10465, QJQ58_17935, fabZ.
(9) Enoylpimeloyl-[acp] methyl ester <=> Pimeloyl-[acyl-carrier protein] methyl ester. Enoylpimeloyl-[acp] methyl ester + NADPH + H+ <=> Pimeloyl-[acyl-carrier protein] methyl ester + NADP+ (R10122, EC 1.3.1.10). Catalysed by enoyl-[acyl-carrier protein] reductase I: fabI.
(10) Pimeloyl-[acyl-carrier protein] methyl ester <=> Pimeloyl-[acyl-carrier protein]. Pimeloyl-[acyl-carrier protein] methyl ester + H2O <=> Pimeloyl-[acyl-carrier protein] + Methanol (R09725, EC 3.1.1.85). Catalysed by pimeloyl-[acyl-carrier protein] methyl ester esterase: QJQ58_19390.

Riboflavin biosynthesis, plants and bacteria, GTP => riboflavin/FMN/FAD (module M00125, complete in this genome):
(1) GTP <=> 2,5-Diamino-6-(5-phospho-D-ribosylamino)pyrimidin-4(3H)-one. GTP + 4 H2O <=> Formate + 2,5-Diamino-6-(5-phospho-D-ribosylamino)pyrimidin-4(3H)-one + 2 Orthophosphate (R00425, EC 3.5.4.25). Catalysed by 3,4-dihydroxy 2-butanone 4-phosphate synthase / GTP cyclohydrolase II: QJQ58_03925.
(2) 2,5-Diamino-6-(5-phospho-D-ribosylamino)pyrimidin-4(3H)-one <=> 5-Amino-6-(5'-phosphoribosylamino)uracil. 2,5-Diamino-6-(5-phospho-D-ribosylamino)pyrimidin-4(3H)-one + H2O <=> 5-Amino-6-(5'-phosphoribosylamino)uracil + Ammonia (R03459, EC 3.5.4.26). Catalysed by diaminohydroxyphosphoribosylaminopyrimidine deaminase / 5-amino-6-(5-phosphoribosylamino)uracil reductase: ribD (QJQ58_03915).
(3) 5-Amino-6-(5'-phosphoribosylamino)uracil <=> 5-Amino-6-(5'-phospho-D-ribitylamino)uracil. 5-Amino-6-(5'-phospho-D-ribitylamino)uracil + NADP+ <=> 5-Amino-6-(5'-phosphoribosylamino)uracil + NADPH + H+ (R03458, EC 1.1.1.193). Catalysed by diaminohydroxyphosphoribosylaminopyrimidine deaminase / 5-amino-6-(5-phosphoribosylamino)uracil reductase: ribD.
(4) 5-Amino-6-(5'-phospho-D-ribitylamino)uracil <=> 5-Amino-6-(1-D-ribitylamino)uracil. 5-Amino-6-(5'-phospho-D-ribitylamino)uracil + H2O <=> 5-Amino-6-(1-D-ribitylamino)uracil + Orthophosphate (R07280, EC 3.1.3.104). Catalysed by 5-amino-6-(5-phospho-D-ribitylamino)uracil phosphatase: QJQ58_16015.
(5) New starting compound: D-Ribulose 5-phosphate <=> L-3,4-Dihydroxybutan-2-one 4-phosphate. D-Ribulose 5-phosphate <=> L-3,4-Dihydroxybutan-2-one 4-phosphate + Formate (R07281, EC 4.1.99.12). Catalysed by 3,4-dihydroxy 2-butanone 4-phosphate synthase / GTP cyclohydrolase II: QJQ58_03925.
(6) 5-Amino-6-(1-D-ribitylamino)uracil + L-3,4-Dihydroxybutan-2-one 4-phosphate <=> 6,7-Dimethyl-8-(D-ribityl)lumazine. 5-Amino-6-(1-D-ribitylamino)uracil + L-3,4-Dihydroxybutan-2-one 4-phosphate <=> 6,7-Dimethyl-8-(D-ribityl)lumazine + 2 H2O + Orthophosphate (R04457, EC 2.5.1.78). Catalysed by 6,7-dimethyl-8-ribityllumazine synthase: ribE (QJQ58_03930).
(7) 6,7-Dimethyl-8-(D-ribityl)lumazine <=> Riboflavin. 2 6,7-Dimethyl-8-(D-ribityl)lumazine <=> Riboflavin + 5-Amino-6-(1-D-ribitylamino)uracil (R00066, EC 2.5.1.9). Catalysed by riboflavin synthase: ribE (QJQ58_03920).
(8) Riboflavin <=> FMN. ATP + Riboflavin <=> ADP + FMN (R00549, EC 2.7.1.26). Catalysed by riboflavin kinase / FMN adenylyltransferase: QJQ58_11215.
(9) FMN <=> FAD. ATP + FMN <=> Diphosphate + FAD (R00161, EC 2.7.7.2). Catalysed by riboflavin kinase / FMN adenylyltransferase: QJQ58_11215.

Gluconeogenesis, oxaloacetate => fructose-6P (module M00003, complete in this genome):
(1) Oxaloacetate <=> Phosphoenolpyruvate. ATP + Oxaloacetate <=> ADP + Phosphoenolpyruvate + CO2 (R00341, EC 4.1.1.49). Catalysed by phosphoenolpyruvate carboxykinase (ATP): pckA (QJQ58_13655).
(2) Phosphoenolpyruvate <=> 2-Phospho-D-glycerate. Reaction R00658 (eno), as in step 9 of module M00001.
(3) 2-Phospho-D-glycerate <=> 3-Phospho-D-glycerate. Reaction R01518 (QJQ58_10470, QJQ58_18160, gpmA, gpmI, QJQ58_21615, apgM), as in step 8 of module M00001.
(4) 3-Phospho-D-glycerate <=> 3-Phospho-D-glyceroyl phosphate. Reaction R01512 (QJQ58_21515), as in step 7 of module M00001.
(5) 3-Phospho-D-glyceroyl phosphate <=> D-Glyceraldehyde 3-phosphate. Reaction R01061 (gap), as in step 6 of module M00001. Alternatively: Reaction R01063 (gap), as in step 6 of module M00001.
(6) D-Glyceraldehyde 3-phosphate <=> Glycerone phosphate. Reaction R01015 (tpiA), as in step 5 of module M00001.
(7) Glycerone phosphate + D-Glyceraldehyde 3-phosphate <=> D-Fructose 1,6-bisphosphate. Reaction R01068 (QJQ58_13705, fba), as in step 4 of module M00001.
(8) D-Fructose 1,6-bisphosphate <=> D-Fructose 6-phosphate. D-Fructose 1,6-bisphosphate + H2O <=> D-Fructose 6-phosphate + Orthophosphate (R00762, EC 3.1.3.11). Catalysed by fructose-1,6-bisphosphatase II: glpX (QJQ58_15230).

C5 isoprenoid biosynthesis, non-mevalonate pathway (module M00096, complete in this genome):
(1) D-Glyceraldehyde 3-phosphate + Pyruvate <=> 1-Deoxy-D-xylulose 5-phosphate. Pyruvate + D-Glyceraldehyde 3-phosphate <=> 1-Deoxy-D-xylulose 5-phosphate + CO2 (R05636, EC 2.2.1.7). Catalysed by 1-deoxy-D-xylulose-5-phosphate synthase: dxs (QJQ58_03670).
(2) 1-Deoxy-D-xylulose 5-phosphate <=> 2-C-Methyl-D-erythritol 4-phosphate. 2-C-Methyl-D-erythritol 4-phosphate + NADP+ <=> 1-Deoxy-D-xylulose 5-phosphate + NADPH + H+ (R05688, EC 1.1.1.267). Catalysed by 1-deoxy-D-xylulose-5-phosphate reductoisomerase: QJQ58_11275.
(3) 2-C-Methyl-D-erythritol 4-phosphate <=> 4-(Cytidine 5'-diphospho)-2-C-methyl-D-erythritol. 2-C-Methyl-D-erythritol 4-phosphate + CTP <=> 4-(Cytidine 5'-diphospho)-2-C-methyl-D-erythritol + Diphosphate (R05633, EC 2.7.7.60). Catalysed by 2-C-methyl-D-erythritol 4-phosphate cytidylyltransferase: ispD (QJQ58_25495).
(4) 4-(Cytidine 5'-diphospho)-2-C-methyl-D-erythritol <=> 2-Phospho-4-(cytidine 5'-diphospho)-2-C-methyl-D-erythritol. 4-(Cytidine 5'-diphospho)-2-C-methyl-D-erythritol + ATP <=> 2-Phospho-4-(cytidine 5'-diphospho)-2-C-methyl-D-erythritol + ADP (R05634, EC 2.7.1.148). Catalysed by 4-diphosphocytidyl-2-C-methyl-D-erythritol kinase: ispE (QJQ58_22565).
(5) 2-Phospho-4-(cytidine 5'-diphospho)-2-C-methyl-D-erythritol <=> 2-C-Methyl-D-erythritol 2,4-cyclodiphosphate. 2-Phospho-4-(cytidine 5'-diphospho)-2-C-methyl-D-erythritol <=> 2-C-Methyl-D-erythritol 2,4-cyclodiphosphate + CMP (R05637, EC 4.6.1.12). Catalysed by 2-C-methyl-D-erythritol 2,4-cyclodiphosphate synthase: ispF (QJQ58_25500).
(6) 2-C-Methyl-D-erythritol 2,4-cyclodiphosphate <=> 1-Hydroxy-2-methyl-2-butenyl 4-diphosphate. 2-C-Methyl-D-erythritol 2,4-cyclodiphosphate + 2 Reduced ferredoxin <=> 1-Hydroxy-2-methyl-2-butenyl 4-diphosphate + H2O + 2 Oxidized ferredoxin (R08689, EC 1.17.7.1). Catalysed by (E)-4-hydroxy-3-methylbut-2-enyl-diphosphate synthase: ispG (QJQ58_14930). Alternatively: 1-Hydroxy-2-methyl-2-butenyl 4-diphosphate + H2O + Oxidized flavodoxin <=> 2-C-Methyl-D-erythritol 2,4-cyclodiphosphate + Reduced flavodoxin (R10859, EC 1.17.7.3). Catalysed by (E)-4-hydroxy-3-methylbut-2-enyl-diphosphate synthase: ispG.
(7) 1-Hydroxy-2-methyl-2-butenyl 4-diphosphate <=> Isopentenyl diphosphate. 1-Hydroxy-2-methyl-2-butenyl 4-diphosphate + 2 Reduced ferredoxin + 2 H+ <=> Isopentenyl diphosphate + 2 Oxidized ferredoxin + H2O (R05884, EC 1.17.7.4). Catalysed by 4-hydroxy-3-methylbut-2-en-1-yl diphosphate reductase: QJQ58_30140.
(8) Isopentenyl diphosphate <=> Dimethylallyl diphosphate (R01123, EC 5.3.3.2). Catalysed by isopentenyl-diphosphate Delta-isomerase: fni (QJQ58_24540).

Heme biosynthesis, bacteria, glutamyl-tRNA => coproporphyrin III => heme (module M00926, complete in this genome):
(1) L-Glutamyl-tRNA(Glu) <=> (S)-4-Amino-5-oxopentanoate. L-Glutamyl-tRNA(Glu) + NADPH + H+ <=> (S)-4-Amino-5-oxopentanoate + tRNA(Glu) + NADP+ (R04109, EC 1.2.1.70). Catalysed by glutamyl-tRNA reductase: hemA (QJQ58_14855).
(2) (S)-4-Amino-5-oxopentanoate <=> 5-Aminolevulinate. 5-Aminolevulinate <=> (S)-4-Amino-5-oxopentanoate (R02272, EC 5.4.3.8). Catalysed by glutamate-1-semialdehyde 2,1-aminomutase: hemL (QJQ58_14820), QJQ58_18940.
(3) 5-Aminolevulinate <=> Porphobilinogen. 2 5-Aminolevulinate <=> Porphobilinogen + 2 H2O (R00036, EC 4.2.1.24). Catalysed by porphobilinogen synthase: hemB (QJQ58_14830).
(4) Porphobilinogen <=> Hydroxymethylbilane. 4 Porphobilinogen + H2O <=> Hydroxymethylbilane + 4 Ammonia (R00084, EC 2.5.1.61). Catalysed by hydroxymethylbilane synthase: hemC (QJQ58_14840).
(5) Hydroxymethylbilane <=> Uroporphyrinogen III. Hydroxymethylbilane <=> Uroporphyrinogen III + H2O (R03165, EC 4.2.1.75). Catalysed by uroporphyrinogen-III synthase: QJQ58_27715; uroporphyrinogen III methyltransferase / synthase: cobA.
(6) Uroporphyrinogen III <=> Coproporphyrinogen III. Uroporphyrinogen III <=> Coproporphyrinogen III + 4 CO2 (R03197, EC 4.1.1.37). Catalysed by uroporphyrinogen decarboxylase: hemE (QJQ58_01010).
(7) Coproporphyrinogen III <=> Coproporphyrin III. Coproporphyrinogen III + 3 Oxygen <=> Coproporphyrin III + 3 Hydrogen peroxide (R04178, EC 1.3.3.15). Catalysed by protoporphyrinogen/coproporphyrinogen III oxidase: hemG (QJQ58_01020).
(8) Coproporphyrin III <=> Fe-coproporphyrin III. Fe-coproporphyrin III + 2 H+ <=> Coproporphyrin III + Fe2+ (R11329, EC 4.99.1.9). Catalysed by protoporphyrin/coproporphyrin ferrochelatase: hemH (QJQ58_01015), QJQ58_13955.
(9) Fe-coproporphyrin III <=> Heme. Fe-coproporphyrin III + 2 Hydrogen peroxide <=> Heme + 2 CO2 + 4 H2O (R11522, EC 1.3.98.5). Catalysed by hydrogen peroxide-dependent heme synthase: QJQ58_15520.

Deoxyribonucleotide biosynthesis, ADP/GDP/CDP/UDP => dATP/dGTP/dCTP/dUTP (module M00053, complete in this genome):
(1) ADP <=> dADP. dADP + Thioredoxin disulfide + H2O <=> Thioredoxin + ADP (R02017, EC 1.17.4.1). Catalysed by ribonucleoside-diphosphate reductase alpha chain: QJQ58_02000, nrdE (QJQ58_08960), QJQ58_20660; ribonucleoside-diphosphate reductase beta chain: nrdF (QJQ58_08955), QJQ58_20665.
(2) dADP <=> dATP. ATP + dADP <=> ADP + dATP (R01137, EC 2.7.4.6). Catalysed by nucleoside-diphosphate kinase: ndk (QJQ58_04190).
(3) New starting compound: GDP <=> dGDP. dGDP + Thioredoxin disulfide + H2O <=> GDP + Thioredoxin (R02019, EC 1.17.4.1). Catalysed by ribonucleoside-diphosphate reductase alpha chain: QJQ58_02000, nrdE, QJQ58_20660; ribonucleoside-diphosphate reductase beta chain: nrdF, QJQ58_20665.
(4) dGDP <=> dGTP. ATP + dGDP <=> ADP + dGTP (R01857, EC 2.7.4.6). Catalysed by nucleoside-diphosphate kinase: ndk.
(5) New starting compound: CDP <=> dCDP. dCDP + Thioredoxin disulfide + H2O <=> Thioredoxin + CDP (R02024, EC 1.17.4.1). Catalysed by ribonucleoside-diphosphate reductase alpha chain: QJQ58_02000, nrdE, QJQ58_20660; ribonucleoside-diphosphate reductase beta chain: nrdF, QJQ58_20665.
(6) dCDP <=> dCTP. ATP + dCDP <=> ADP + dCTP (R02326, EC 2.7.4.6). Catalysed by nucleoside-diphosphate kinase: ndk.
(7) New starting compound: UDP <=> dUDP. dUDP + Thioredoxin disulfide + H2O <=> Thioredoxin + UDP (R02018, EC 1.17.4.1). Catalysed by ribonucleoside-diphosphate reductase alpha chain: QJQ58_02000, nrdE, QJQ58_20660; ribonucleoside-diphosphate reductase beta chain: nrdF, QJQ58_20665.
(8) dUDP <=> dUTP. ATP + dUDP <=> ADP + dUTP (R02331, EC 2.7.4.6). Catalysed by nucleoside-diphosphate kinase: ndk.

PreQ1 biosynthesis, GTP => 7-Aminomethyl-7-deazaguanine (module M00988, complete in this genome):
(1) GTP <=> Formamidopyrimidine nucleoside triphosphate. Reaction R00428 (folE), as in step 1 of module M00126.
(2) Formamidopyrimidine nucleoside triphosphate <=> 2,5-Diaminopyrimidine nucleoside triphosphate. Reaction R05046 (folE), as in step 2 of module M00126.
(3) 2,5-Diaminopyrimidine nucleoside triphosphate <=> 2,5-Diamino-6-(5'-triphosphoryl-3',4'-trihydroxy-2'-oxopentyl)-amino-4-oxopyrimidine. Reaction R05048 (folE), as in step 3 of module M00126.
(4) 2,5-Diamino-6-(5'-triphosphoryl-3',4'-trihydroxy-2'-oxopentyl)-amino-4-oxopyrimidine <=> 7,8-Dihydroneopterin 3'-triphosphate. Reaction R04639 (folE), as in step 4 of module M00126.
(5) 7,8-Dihydroneopterin 3'-triphosphate <=> 6-Carboxy-5,6,7,8-tetrahydropterin. 7,8-Dihydroneopterin 3'-triphosphate + H2O <=> 6-Carboxy-5,6,7,8-tetrahydropterin + Acetaldehyde + Triphosphate (R09959, EC 4.1.2.50). Catalysed by 6-pyruvoyltetrahydropterin/6-carboxytetrahydropterin synthase: queD (QJQ58_22485).
(6) 6-Carboxy-5,6,7,8-tetrahydropterin <=> 7-Carboxy-7-carbaguanine. 6-Carboxy-5,6,7,8-tetrahydropterin <=> 7-Carboxy-7-carbaguanine + Ammonia (R10002, EC 4.3.99.3). Catalysed by 7-carboxy-7-deazaguanine synthase: queE (QJQ58_22480).
(7) 7-Carboxy-7-carbaguanine <=> 7-Cyano-7-carbaguanine. 2 ATP + Ammonia + 7-Carboxy-7-carbaguanine <=> 2 AMP + 2 Diphosphate + 7-Cyano-7-carbaguanine (R09978, EC 6.3.4.20). Catalysed by 7-cyano-7-deazaguanine synthase: queC (QJQ58_22490).
(8) 7-Cyano-7-carbaguanine <=> 7-Aminomethyl-7-carbaguanine. 7-Aminomethyl-7-carbaguanine + 2 NADP+ <=> 7-Cyano-7-carbaguanine + 2 NADPH + 2 H+ (R07605, EC 1.7.1.13). Catalysed by 7-cyano-7-deazaguanine reductase: queF (QJQ58_22475).

Methylcitrate cycle (module M00982, complete in this genome):
(1) Oxaloacetate + Propanoyl-CoA <=> 2-Methylcitrate. 2-Methylcitrate + CoA <=> Propanoyl-CoA + Oxaloacetate + H2O (R00931, EC 2.3.3.5). Catalysed by 2-methylcitrate synthase: citZ (QJQ58_00685), prpC (QJQ58_09310).
(2) 2-Methylcitrate <=> 2-Methyl-trans-aconitate. Reaction R11263.
(3) 2-Methyl-trans-aconitate <=> (Z)-But-2-ene-1,2,3-tricarboxylate. Reaction R11264.
  Alternative to steps 2-3: 2-Methylcitrate <=> (Z)-But-2-ene-1,2,3-tricarboxylate. 2-Methylcitrate <=> (Z)-But-2-ene-1,2,3-tricarboxylate + H2O (R04424, EC 4.2.1.79). Catalysed by 2-methylcitrate dehydratase: QJQ58_09305.
(4) (Z)-But-2-ene-1,2,3-tricarboxylate <=> (2S,3R)-3-Hydroxybutane-1,2,3-tricarboxylate. (2S,3R)-3-Hydroxybutane-1,2,3-tricarboxylate <=> (Z)-But-2-ene-1,2,3-tricarboxylate + H2O (R04425, EC 4.2.1.99). Catalysed by aconitate hydratase A / 2-methylisocitrate dehydratase: acnA (QJQ58_19720).
(5) (2S,3R)-3-Hydroxybutane-1,2,3-tricarboxylate <=> Succinate. (2S,3R)-3-Hydroxybutane-1,2,3-tricarboxylate <=> Pyruvate + Succinate (R00409, EC 4.1.3.30). Catalysed by isocitrate/methylisocitrate lyase: aceA (QJQ58_27585); methylisocitrate lyase: prpB (QJQ58_09315).
(6) Succinate <=> Fumarate. Quinone + Succinate <=> Hydroquinone + Fumarate (R02164, EC 1.3.5.1). Catalysed by succinate dehydrogenase flavoprotein subunit: sdhA (QJQ58_15420); succinate dehydrogenase iron-sulfur subunit: sdhB (QJQ58_15415).
(7) Fumarate <=> (S)-Malate. (S)-Malate <=> Fumarate + H2O (R01082, EC 4.2.1.2). Catalysed by fumarate hydratase, class I: QJQ58_00740; fumarate hydratase, class II: fumC (QJQ58_10300).
(8) (S)-Malate <=> Oxaloacetate. (S)-Malate + NAD+ <=> Oxaloacetate + NADH + H+ (R00342, EC 1.1.1.37). Catalysed by malate dehydrogenase: mdh (QJQ58_00695), mdh (QJQ58_02920). Alternatively: (S)-Malate + Quinone <=> Oxaloacetate + Hydroquinone (R00361, EC 1.1.5.4). Catalysed by malate dehydrogenase (quinone): mqo (QJQ58_23045).

Lysine biosynthesis, DAP dehydrogenase pathway, aspartate => lysine (module M00526, complete in this genome):
(1) L-Aspartate <=> 4-Phospho-L-aspartate. Reaction R00480 (QJQ58_03550, dapG), as in step 1 of module M00017.
(2) 4-Phospho-L-aspartate <=> L-Aspartate 4-semialdehyde. Reaction R02291 (QJQ58_11175), as in step 2 of module M00017.
(3) L-Aspartate 4-semialdehyde <=> (2S,4S)-4-Hydroxy-2,3,4,5-tetrahydrodipicolinate. L-Aspartate 4-semialdehyde + Pyruvate <=> (2S,4S)-4-Hydroxy-2,3,4,5-tetrahydrodipicolinate + H2O (R10147, EC 4.3.3.7). Catalysed by 4-hydroxy-tetrahydrodipicolinate synthase: dapA (QJQ58_05625), dapA (QJQ58_11165), hpaI (QJQ58_28910).
(4) (2S,4S)-4-Hydroxy-2,3,4,5-tetrahydrodipicolinate <=> 2,3,4,5-Tetrahydrodipicolinate. 2,3,4,5-Tetrahydrodipicolinate + NAD+ + H2O <=> (2S,4S)-4-Hydroxy-2,3,4,5-tetrahydrodipicolinate + NADH + H+ (R04198, EC 1.17.1.8). Catalysed by 4-hydroxy-tetrahydrodipicolinate reductase: dapB (QJQ58_04350). Alternatively: 2,3,4,5-Tetrahydrodipicolinate + NADP+ + H2O <=> (2S,4S)-4-Hydroxy-2,3,4,5-tetrahydrodipicolinate + NADPH + H+ (R04199, EC 1.17.1.8). Catalysed by 4-hydroxy-tetrahydrodipicolinate reductase: dapB.
(5) 2,3,4,5-Tetrahydrodipicolinate <=> L-2-Amino-6-oxoheptanedioate. L-2-Amino-6-oxoheptanedioate <=> 2,3,4,5-Tetrahydrodipicolinate + H2O (R04336). Non-enzymatic.
(6) L-2-Amino-6-oxoheptanedioate <=> meso-2,6-Diaminoheptanedioate. meso-2,6-Diaminoheptanedioate + NADP+ + H2O <=> L-2-Amino-6-oxoheptanedioate + Ammonia + NADPH + H+ (R02755, EC 1.4.1.16). Catalysed by diaminopimelate dehydrogenase: QJQ58_20535.
(7) meso-2,6-Diaminoheptanedioate <=> L-Lysine. meso-2,6-Diaminoheptanedioate <=> L-Lysine + CO2 (R00451, EC 4.1.1.20). Catalysed by diaminopimelate decarboxylase: lysA (QJQ58_03895).

Shikimate pathway, phosphoenolpyruvate + erythrose-4P => chorismate (module M00022, complete in this genome):
(1) Phosphoenolpyruvate + D-Erythrose 4-phosphate <=> 2-Dehydro-3-deoxy-D-arabino-heptonate 7-phosphate. Phosphoenolpyruvate + D-Erythrose 4-phosphate + H2O <=> 2-Dehydro-3-deoxy-D-arabino-heptonate 7-phosphate + Orthophosphate (R01826, EC 2.5.1.54). Catalysed by 3-deoxy-7-phosphoheptulonate synthase: aroF (QJQ58_30150); 3-deoxy-7-phosphoheptulonate synthase / chorismate mutase: QJQ58_05635.
(2) 2-Dehydro-3-deoxy-D-arabino-heptonate 7-phosphate <=> 3-Dehydroquinate. 2-Dehydro-3-deoxy-D-arabino-heptonate 7-phosphate <=> 3-Dehydroquinate + Orthophosphate (R03083, EC 4.2.3.4). Catalysed by 3-dehydroquinate synthase: aroB (QJQ58_04210).
(3) 3-Dehydroquinate <=> 3-Dehydroshikimate. 3-Dehydroquinate <=> 3-Dehydroshikimate + H2O (R03084, EC 4.2.1.10). Catalysed by 3-dehydroquinate dehydratase II: aroQ (QJQ58_03525).
(4) 3-Dehydroshikimate <=> Shikimate. Shikimate + NADP+ <=> 3-Dehydroshikimate + NADPH + H+ (R02413, EC 1.1.1.25). Catalysed by shikimate dehydrogenase: aroE (QJQ58_13270).
(5) Shikimate <=> Shikimate 3-phosphate. ATP + Shikimate <=> ADP + Shikimate 3-phosphate (R02412, EC 2.7.1.71). Catalysed by shikimate kinase: QJQ58_12420.
(6) Shikimate 3-phosphate <=> 5-O-(1-Carboxyvinyl)-3-phosphoshikimate. Phosphoenolpyruvate + Shikimate 3-phosphate <=> Orthophosphate + 5-O-(1-Carboxyvinyl)-3-phosphoshikimate (R03460, EC 2.5.1.19). Catalysed by 3-phosphoshikimate 1-carboxyvinyltransferase: aroA (QJQ58_12410).
(7) 5-O-(1-Carboxyvinyl)-3-phosphoshikimate <=> Chorismate. 5-O-(1-Carboxyvinyl)-3-phosphoshikimate <=> Chorismate + Orthophosphate (R01714, EC 4.2.3.5). Catalysed by chorismate synthase: aroC (QJQ58_04205).

Citrate cycle, first carbon oxidation, oxaloacetate => 2-oxoglutarate (module M00010, complete in this genome):
(1) Oxaloacetate + Acetyl-CoA <=> Citrate. Citrate + CoA <=> Acetyl-CoA + H2O + Oxaloacetate (R00351, EC 2.3.3.5). Catalysed by 2-methylcitrate synthase: citZ, prpC.
(2) Citrate <=> Isocitrate. Citrate <=> cis-Aconitate + H2O (R01325, EC 4.2.1.3). Catalysed by aconitate hydratase A / 2-methylisocitrate dehydratase: acnA. Then: Isocitrate <=> cis-Aconitate + H2O (R01900, EC 4.2.1.3). Catalysed by aconitate hydratase A / 2-methylisocitrate dehydratase: acnA. Alternatively: Citrate <=> Isocitrate (R01324, EC 4.2.1.3). Catalysed by aconitate hydratase A / 2-methylisocitrate dehydratase: acnA.
(3) Isocitrate <=> 2-Oxoglutarate. Isocitrate + NADP+ <=> Oxalosuccinate + NADPH + H+ (R01899, EC 1.1.1.42). Catalysed by isocitrate dehydrogenase: icd (QJQ58_00690). Then: Oxalosuccinate <=> 2-Oxoglutarate + CO2 (R00268, EC 1.1.1.42). Catalysed by isocitrate dehydrogenase: icd. Alternatively: Isocitrate + NADP+ <=> 2-Oxoglutarate + CO2 + NADPH + H+ (R00267, EC 1.1.1.42). Catalysed by isocitrate dehydrogenase: icd.
